A KEGG organism pathway
Organism: Arthrobacter sp. PGP41 (Prokaryotes > Bacteria > Actinomycetota > Arthrobacter)
Genes are placed on KEGG's reference pathway by orthology. The organism may not use every step.

Reaction sequence 1
Step 1: Pantothenate => D-4'-Phosphopantothenate. ATP + Pantothenate <=> ADP + D-4'-Phosphopantothenate (R03018, EC 2.7.1.33). Catalysed by type I pantothenate kinase: C3B78_13960.
Step 2: D-4'-Phosphopantothenate => (R)-4'-Phosphopantothenoyl-L-cysteine. CTP + D-4'-Phosphopantothenate + L-Cysteine <=> CMP + Diphosphate + (R)-4'-Phosphopantothenoyl-L-cysteine (R04231, EC 6.3.2.5). Catalysed by phosphopantothenoylcysteine decarboxylase / phosphopantothenate---cysteine ligase: coaBC (C3B78_10630).
Step 3: (R)-4'-Phosphopantothenoyl-L-cysteine => Pantetheine 4'-phosphate. (R)-4'-Phosphopantothenoyl-L-cysteine <=> Pantetheine 4'-phosphate + CO2 (R03269, EC 4.1.1.36). Catalysed by phosphopantothenoylcysteine decarboxylase / phosphopantothenate---cysteine ligase: coaBC.
Step 4: Pantetheine 4'-phosphate <=> Dephospho-CoA. ATP + Pantetheine 4'-phosphate <=> Diphosphate + Dephospho-CoA (R03035, EC 2.7.7.3). Catalysed by pantetheine-phosphate adenylyltransferase: C3B78_12090.
Step 5: Dephospho-CoA => CoA. ATP + Dephospho-CoA <=> ADP + CoA (R00130, EC 2.7.1.24). Catalysed by dephospho-CoA kinase: C3B78_09735.

Reaction sequence 2 (genes listed for only part of it)
Step 1: L-Valine <=> 3-Methyl-2-oxobutanoic acid. L-Valine + 2-Oxoglutarate <=> 3-Methyl-2-oxobutanoic acid + L-Glutamate (R01214, EC 2.6.1.42). Catalysed by branched-chain amino acid aminotransferase: C3B78_12210.
Step 2: 3-Methyl-2-oxobutanoic acid => 2-Dehydropantoate. 5,10-Methylenetetrahydrofolate + 3-Methyl-2-oxobutanoic acid + H2O <=> Tetrahydrofolate + 2-Dehydropantoate (R01226, EC 2.1.2.11). Catalysed by 3-methyl-2-oxobutanoate hydroxymethyltransferase: panB (C3B78_07565).
Step 3: 2-Dehydropantoate <=> (R)-Pantoate. Reaction R02472. No gene is listed for this step.
Step 4: New starting compound: L-Aspartate => beta-Alanine. L-Aspartate <=> beta-Alanine + CO2 (R00489, EC 4.1.1.11). Catalysed by aspartate 1-decarboxylase: C3B78_18455.
Step 5: (R)-Pantoate + beta-Alanine => Pantothenate. ATP + (R)-Pantoate + beta-Alanine <=> AMP + Diphosphate + Pantothenate (R02473, EC 6.3.2.1). Catalysed by pantoate--beta-alanine ligase: C3B78_01220.

Further reactions
  CoA + Apo-[acyl-carrier protein] => Acyl-carrier protein + Adenosine 3',5'-bisphosphate. CoA + Apo-[acyl-carrier protein] <=> Adenosine 3',5'-bisphosphate + Acyl-carrier protein (R01625, EC 2.7.8.7, 2.7.8.-). Catalysed by holo-[acyl-carrier protein] synthase: C3B78_13950; 4'-phosphopantetheinyl transferase: C3B78_07075.
  Pyruvate => (S)-2-Acetolactate. (S)-2-Acetolactate + CO2 <=> 2 Pyruvate (R00226, EC 2.2.1.6). Catalysed by acetolactate synthase I/II/III large subunit: C3B78_03130, C3B78_04100, C3B78_08670, C3B78_08915, C3B78_12260; acetolactate synthase I/III small subunit: C3B78_12255.
  (S)-2-Acetolactate => (R)-2,3-Dihydroxy-3-methylbutanoate. (R)-2,3-Dihydroxy-3-methylbutanoate + NADP+ <=> (S)-2-Acetolactate + NADPH + H+ (R04439, EC 1.1.1.86). Catalysed by ketol-acid reductoisomerase: C3B78_12250.
  (R)-2,3-Dihydroxy-3-methylbutanoate => 3-Methyl-2-oxobutanoic acid. (R)-2,3-Dihydroxy-3-methylbutanoate <=> 3-Methyl-2-oxobutanoic acid + H2O (R04441, EC 4.2.1.9). Catalysed by dihydroxy-acid dehydratase: C3B78_01715, ilvD (C3B78_12265).
  3-Ureidopropionate => beta-Alanine. 3-Ureidopropionate + H2O <=> beta-Alanine + CO2 + Ammonia (R00905, EC 3.5.1.6). Catalysed by beta-ureidopropionase / N-carbamoyl-L-amino-acid hydrolase: C3B78_00745, C3B78_19470.
  Pantetheine => Pantetheine 4'-phosphate. ATP + Pantetheine <=> ADP + Pantetheine 4'-phosphate (R02971, EC 2.7.1.33). Catalysed by type I pantothenate kinase: C3B78_13960.
  N-((R)-Pantothenoyl)-L-cysteine => (R)-4'-Phosphopantothenoyl-L-cysteine. ATP + N-((R)-Pantothenoyl)-L-cysteine <=> ADP + (R)-4'-Phosphopantothenoyl-L-cysteine (R04391, EC 2.7.1.33). Catalysed by type I pantothenate kinase: C3B78_13960.

Name of this pathway: Pantothenate and CoA biosynthesis - Arthrobacter sp. PGP41
KEGG pathway arth00770
Class: Metabolism > Metabolism of cofactors and vitamins

Modules complete in this genome
  Valine/isoleucine biosynthesis, pyruvate => valine / 2-oxobutanoate => isoleucine (M00019)
  Coenzyme A biosynthesis, pantothenate => CoA (M00120)
